Glycolysis / Gluconeogenesis in an organism or community that the file does not name
Subsystem of Model Exported from COBRA Toolbox (emilpaulitz/PCM), a genome-scale metabolic model of an organism or community that the file does not name. It holds 13 reactions and 12 genes.

- 2-Phosphoglycerate ⇌ H2O, water + Phosphoenolpyruvate in the chloroplast. 2-phospho-D-glycerate hydro-lyase (phosphoenolpyruvate-forming) (EC 4.2.1.11), encoded by ATTaz_0_1G65350. Rhea 10164, 10165; KEGG R00658; MetaNetX MNXR97932.
- H2O, water + Nicotinamide adenine dinucleotide + Acetaldehyde → Nicotinamide adenine dinucleotide - reduced + Acetate + 2 H+, proton in the chloroplast. acetaldehyde:NAD+ oxidoreductase (EC 1.2.1.3, 1.2.1.5), encoded by At4g34240. Rhea 25294, 25295; KEGG R00710; MetaNetX MNXR95749. Imported from aragem model, gpr from Uniprot
- 2 Pyruvate + H+, proton → CO2, carbon dioxide + 2-Acetolactate in the chloroplast. pyruvate:pyruvate acetaldehydetransferase (decarboxylating); (EC 2.2.1.6), encoded by ATTaz_0_3G44210. Rhea 25249, 25250; KEGG R00006; MetaNetX MNXR146819.
- Adenosine 5-triphosphate + H+, proton + D-Fructose 6-phosphate → Adenosine 5-diphosphate + Fructose 1,6-bisphosphate in the chloroplast. ATP:D-fructose-6-phosphate 1-phosphotransferase (EC 2.7.1.11), encoded by ATTaz_0_2G22220 or ATTaz_0_5G60010. Rhea 16109, 16110; KEGG R00756; MetaNetX MNXR145952.
- Adenosine 5-diphosphate + Phosphoenolpyruvate + H+, proton → Adenosine 5-triphosphate + Pyruvate in the chloroplast. Pyr kinase (EC 2.7.1.40), encoded by (ATTaz_0_1G38560 and ATTaz_0_3G32170) or (ATTaz_0_3G32170 and ATTaz_0_5G51610). Rhea 18157, 18158; KEGG R00200; MetaNetX MNXR103371.
- H2O, water + Adenosine 5-triphosphate + Pyruvate → Orthophosphate + Adenosine 5-monophosphate + Phosphoenolpyruvate + 2 H+, proton in the chloroplast. ATP:pyruvate,water phosphotransferase (EC 2.7.9.2), no gene assigned. Rhea 11364, 11365; KEGG R00199; MetaNetX MNXR103140. Evidence and GPR from Uniprot or BRENDA
- 2 H+, proton + Glucose 1-phosphate ⇌ alpha-D-Glucose 6-phosphate in the chloroplast. alpha-D-Glucose 1-phosphate 1,6-phosphomutase (EC 5.4.2.2), encoded by ATTaz_0_5G50540. Rhea 23536, 23537; KEGG R00959; MetaNetX MNXR145963.
- H2O, water + Nicotinamide adenine dinucleotide phosphate + Acetaldehyde → Nicotinamide adenine dinucleotide phosphate - reduced + Acetate + 2 H+, proton in the chloroplast. acetaldehyde:NADP+ oxidoreductase (EC 1.2.1.4, 1.2.1.5), no gene assigned. Rhea 25298, 25299; KEGG R00711; MetaNetX MNXR95750. Imported from aragem model, gpr from Uniprot
- H2O, water + Nicotinamide adenine dinucleotide phosphate + Glyceraldehyde 3-phosphate → Nicotinamide adenine dinucleotide phosphate - reduced + 2 H+, proton + 3-Phosphoglycerate in the chloroplast. D-glyceraldehyde 3-phosphate:NADP+ oxidoreductase (EC 1.2.1.9, 1.2.1.90), no gene assigned. Rhea 14669, 14670; KEGG R01058; MetaNetX MNXR147145. Imported from aragem model, gpr from Uniprot
- 2-Phosphoglycerate ⇌ 3-Phosphoglycerate in the chloroplast. D-phosphoglycerate 2,3-phosphomutase (EC 5.4.2.11, 5.4.2.12), encoded by ATTaz_0_1G30250 or ATTaz_0_1G69180. Rhea 15901, 15902; KEGG R01518; MetaNetX MNXR102547.
- Glyceraldehyde 3-phosphate ⇌ glycerone phosphate in the chloroplast. D-glyceraldehyde-3-phosphate aldose-ketose-isomerase (EC 5.3.1.1), encoded by ATTaz_0_2G21080. Rhea 18585, 18586; KEGG R01015; MetaNetX MNXR146574.
- alpha-D-Glucose ⇌ beta-D-Glucose in the chloroplast. D-glucose 1-epimerase (EC 5.1.3.3), no gene assigned. Rhea 10264, 10265; KEGG R01602; MetaNetX MNXR107082. Evidence and GPR from Uniprot or BRENDA
- ThPP, Thiamine pyrophosphate + Acetaldehyde → 2-(alpha-Hydroxyethyl)thiamine diphosphate in the chloroplast. rxn00544 (EC 4.1.1.1), no gene assigned. KEGG R00755; MetaNetX MNXR102421. Evidence and GPR from Uniprot or BRENDA